A KEGG organism pathway
Organism: Shewanella sp. H8 (Prokaryotes > Bacteria > other Gammaproteobacteria > Shewanella)
The steps and any description are KEGG's general ones. This genome's genes are matched to them by orthology.

Reactions:
* UDP-N-acetyl-alpha-D-glucosamine => UDP-N-acetyl-3-(1-carboxyvinyl)-D-glucosamine. Phosphoenolpyruvate + UDP-N-acetyl-alpha-D-glucosamine <=> UDP-N-acetyl-3-(1-carboxyvinyl)-D-glucosamine + Orthophosphate (R00660, EC 2.5.1.7). Catalysed by UDP-N-acetylglucosamine 1-carboxyvinyltransferase: murA (ABIS04_16540).
* UDP-N-acetyl-3-(1-carboxyvinyl)-D-glucosamine => UDP-N-acetylmuramate. UDP-N-acetylmuramate + NAD+ <=> UDP-N-acetyl-3-(1-carboxyvinyl)-D-glucosamine + NADH + H+ (R03191, EC 1.3.1.98). Catalysed by UDP-N-acetylmuramate dehydrogenase: murB (ABIS04_18705).
* UDP-N-acetylmuramate => UDP-N-acetylmuramoyl-L-alanine. ATP + UDP-N-acetylmuramate + L-Alanine <=> ADP + Orthophosphate + UDP-N-acetylmuramoyl-L-alanine (R03193, EC 6.3.2.8). Catalysed by UDP-N-acetylmuramate--alanine ligase: murC (ABIS04_00610).
* UDP-N-acetylmuramoyl-L-alanine => UDP-N-acetylmuramoyl-L-alanyl-D-glutamate. ATP + UDP-N-acetylmuramoyl-L-alanine + D-Glutamate <=> ADP + Orthophosphate + UDP-N-acetylmuramoyl-L-alanyl-D-glutamate (R02783, EC 6.3.2.9). Catalysed by UDP-N-acetylmuramoylalanine--D-glutamate ligase: murD (ABIS04_00595).
* UDP-N-acetylmuramoyl-L-alanyl-gamma-D-glutamyl-L-lysine + D-Alanyl-D-alanine => UDPMurNAc(oyl-L-Ala-D-gamma-Glu-L-Lys-D-Ala-D-Ala). ATP + UDP-N-acetylmuramoyl-L-alanyl-gamma-D-glutamyl-L-lysine + D-Alanyl-D-alanine <=> ADP + Orthophosphate + UDPMurNAc(oyl-L-Ala-D-gamma-Glu-L-Lys-D-Ala-D-Ala) (R04573, EC 6.3.2.10). Catalysed by UDP-N-acetylmuramoyl-tripeptide--D-alanyl-D-alanine ligase: murF (ABIS04_00585).
* UDPMurNAc(oyl-L-Ala-D-gamma-Glu-L-Lys-D-Ala-D-Ala) + di-trans,poly-cis-Undecaprenyl phosphate => MurAc(oyl-L-Ala-D-gamma-Glu-L-Lys-D-Ala-D-Ala)-diphospho-undecaprenol. UDPMurNAc(oyl-L-Ala-D-gamma-Glu-L-Lys-D-Ala-D-Ala) + di-trans,poly-cis-Undecaprenyl phosphate <=> UMP + MurAc(oyl-L-Ala-D-gamma-Glu-L-Lys-D-Ala-D-Ala)-diphospho-undecaprenol (R05629, EC 2.7.8.13). Catalysed by phospho-N-acetylmuramoyl-pentapeptide-transferase: mraY (ABIS04_00590).
* MurAc(oyl-L-Ala-D-gamma-Glu-L-Lys-D-Ala-D-Ala)-diphospho-undecaprenol => Undecaprenyl-diphospho-N-acetylmuramoyl-(N-acetylglucosamine)-L-alanyl-gamma-D-glutamyl-L-lysyl-D-alanyl-D-alanine. MurAc(oyl-L-Ala-D-gamma-Glu-L-Lys-D-Ala-D-Ala)-diphospho-undecaprenol + UDP-N-acetyl-alpha-D-glucosamine <=> Undecaprenyl-diphospho-N-acetylmuramoyl-(N-acetylglucosamine)-L-alanyl-gamma-D-glutamyl-L-lysyl-D-alanyl-D-alanine + UDP (R05662, EC 2.4.1.227). Catalysed by UDP-N-acetylglucosamine--N-acetylmuramyl-(pentapeptide) pyrophosphoryl-undecaprenol N-acetylglucosamine transferase: murG (ABIS04_00605).
* UDP-N-acetylmuramoyl-L-alanyl-D-glutamate => UDP-N-acetylmuramoyl-L-alanyl-gamma-D-glutamyl-meso-2,6-diaminopimelate. ATP + UDP-N-acetylmuramoyl-L-alanyl-D-glutamate + meso-2,6-Diaminoheptanedioate <=> ADP + Orthophosphate + UDP-N-acetylmuramoyl-L-alanyl-gamma-D-glutamyl-meso-2,6-diaminopimelate (R02788, EC 6.3.2.13). Catalysed by UDP-N-acetylmuramoyl-L-alanyl-D-glutamate--2,6-diaminopimelate ligase: murE (ABIS04_00580).
* UDP-N-acetylmuramoyl-L-alanyl-gamma-D-glutamyl-meso-2,6-diaminopimelate + D-Alanyl-D-alanine => UDP-N-acetylmuramoyl-L-alanyl-D-glutamyl-6-carboxy-L-lysyl-D-alanyl-D-alanine. ATP + UDP-N-acetylmuramoyl-L-alanyl-gamma-D-glutamyl-meso-2,6-diaminopimelate + D-Alanyl-D-alanine <=> ADP + Orthophosphate + UDP-N-acetylmuramoyl-L-alanyl-D-glutamyl-6-carboxy-L-lysyl-D-alanyl-D-alanine (R04617, EC 6.3.2.10). Catalysed by UDP-N-acetylmuramoyl-tripeptide--D-alanyl-D-alanine ligase: murF.
* UDP-N-acetylmuramoyl-L-alanyl-D-glutamyl-6-carboxy-L-lysyl-D-alanyl-D-alanine + di-trans,poly-cis-Undecaprenyl phosphate => Undecaprenyl-diphospho-N-acetylmuramoyl-L-alanyl-D-glutamyl-meso-2,6-diaminopimeloyl-D-alanyl-D-alanine. UDP-N-acetylmuramoyl-L-alanyl-D-glutamyl-6-carboxy-L-lysyl-D-alanyl-D-alanine + di-trans,poly-cis-Undecaprenyl phosphate <=> UMP + Undecaprenyl-diphospho-N-acetylmuramoyl-L-alanyl-D-glutamyl-meso-2,6-diaminopimeloyl-D-alanyl-D-alanine (R05630, EC 2.7.8.13). Catalysed by phospho-N-acetylmuramoyl-pentapeptide-transferase: mraY.
* Undecaprenyl-diphospho-N-acetylmuramoyl-L-alanyl-D-glutamyl-meso-2,6-diaminopimeloyl-D-alanyl-D-alanine => Undecaprenyl-diphospho-N-acetylmuramoyl-(N-acetylglucosamine)-L-alanyl-D-glutamyl-meso-2,6-diaminopimeloyl-D-alanyl-D-alanine. Undecaprenyl-diphospho-N-acetylmuramoyl-L-alanyl-D-glutamyl-meso-2,6-diaminopimeloyl-D-alanyl-D-alanine + UDP-N-acetyl-alpha-D-glucosamine <=> Undecaprenyl-diphospho-N-acetylmuramoyl-(N-acetylglucosamine)-L-alanyl-D-glutamyl-meso-2,6-diaminopimeloyl-D-alanyl-D-alanine + UDP (R05032, EC 2.4.1.227). Catalysed by UDP-N-acetylglucosamine--N-acetylmuramyl-(pentapeptide) pyrophosphoryl-undecaprenol N-acetylglucosamine transferase: murG.
* UDP-N-acetyl-3-(1-carboxyvinyl)-D-glucosamine => UDP-N-acetylmuramate. UDP-N-acetylmuramate + NADP+ <=> UDP-N-acetyl-3-(1-carboxyvinyl)-D-glucosamine + NADPH + H+ (R03192, EC 1.3.1.98). Catalysed by UDP-N-acetylmuramate dehydrogenase: murB.
* D-Alanine <=> D-Alanyl-D-alanine. ATP + 2 D-Alanine <=> ADP + Orthophosphate + D-Alanyl-D-alanine (R01150, EC 6.3.2.4). Catalysed by D-alanine-D-alanine ligase: ABIS04_06745.
* trans,trans-Farnesyl diphosphate => di-trans,poly-cis-Undecaprenyl diphosphate. trans,trans-Farnesyl diphosphate + 8 Isopentenyl diphosphate <=> di-trans,poly-cis-Undecaprenyl diphosphate + 8 Diphosphate (R06447, EC 2.5.1.31). Catalysed by undecaprenyl diphosphate synthase: uppS (ABIS04_12705).
* di-trans,poly-cis-Undecaprenyl diphosphate => di-trans,poly-cis-Undecaprenyl phosphate. di-trans,poly-cis-Undecaprenyl diphosphate + H2O <=> di-trans,poly-cis-Undecaprenyl phosphate + Orthophosphate (R05627, EC 3.6.1.27). Catalysed by undecaprenyl-diphosphatase: ABIS04_04565; undecaprenyl-diphosphatase: ABIS04_02265.

Other genes on the map:
* mtgA (ABIS04_17055): (GenBank) monofunctional biosynthetic peptidoglycan transglycosylase [K03814; EC 2.4.99.28]
* ABIS04_01665: PBP1A family penicillin-binding protein [K05366; EC 2.4.99.28, 3.4.16.4]
* mrcB (ABIS04_15805): (GenBank) penicillin-binding protein 1B [K05365; EC 2.4.99.28, 3.4.16.4]
* ftsW (ABIS04_00600): (GenBank) cell division protein FtsW [K03588; EC 2.4.99.28]
* rodA (ABIS04_03745): (GenBank) rod shape-determining protein RodA [K05837; EC 2.4.99.28]
* mrdA (ABIS04_03750): (GenBank) penicillin-binding protein 2 [K05515; EC 3.4.16.4]
* ABIS04_00575: penicillin-binding transpeptidase domain-containing protein [K03587; EC 3.4.16.4]
* ABIS04_03730: serine hydrolase [K07258; EC 3.4.16.4]
* dacB (ABIS04_09895): (GenBank) D-alanyl-D-alanine carboxypeptidase/D-alanyl-D-alanine-endopeptidase [K07259; EC 3.4.16.4, 3.4.21.-]

The pathway described above: Peptidoglycan biosynthesis - Shewanella sp. H8
KEGG pathway sheh00550
Class: Metabolism > Glycan biosynthesis and metabolism
